A KEGG organism pathway
Organism: Mesomycoplasma hyorhinis SK76 (Prokaryotes > Bacteria > Mycoplasmatota > Mesomycoplasma)
Genes are placed on KEGG's reference pathway by orthology. The organism may not use every step.

Reaction sequence 1
Step 1: Acetyl-CoA <=> Acetyl phosphate. Acetyl-CoA + Orthophosphate <=> CoA + Acetyl phosphate (R00230, EC 2.3.1.8). Catalysed by phosphate acetyltransferase: MOS_337.
Step 2: Acetyl phosphate <=> Acetate. ATP + Acetate <=> ADP + Acetyl phosphate (R00315, EC 2.7.2.1). Catalysed by acetate kinase: MOS_338.

Reaction sequence 2 (genes listed for only part of it)
Step 1: CO2 + D-Ribulose 1,5-bisphosphate <=> 3-Phospho-D-glycerate. Reaction R00024. No gene is listed for this step.
Step 2: 3-Phospho-D-glycerate <=> 3-Phospho-D-glyceroyl phosphate. ATP + 3-Phospho-D-glycerate <=> ADP + 3-Phospho-D-glyceroyl phosphate (R01512, EC 2.7.2.3). Catalysed by phosphoglycerate kinase: MOS_492.
Step 3: 3-Phospho-D-glyceroyl phosphate <=> D-Glyceraldehyde 3-phosphate. D-Glyceraldehyde 3-phosphate + Orthophosphate + NAD+ <=> 3-Phospho-D-glyceroyl phosphate + NADH + H+ (R01061, EC 1.2.1.12). Catalysed by glyceraldehyde 3-phosphate dehydrogenase (phosphorylating): MOS_716.
Step 4: D-Glyceraldehyde 3-phosphate <=> Glycerone phosphate (R01015, EC 5.3.1.1). Catalysed by triosephosphate isomerase (TIM): MOS_180.
Step 5: D-Glyceraldehyde 3-phosphate + Glycerone phosphate <=> D-Fructose 1,6-bisphosphate. D-Fructose 1,6-bisphosphate <=> Glycerone phosphate + D-Glyceraldehyde 3-phosphate (R01068, EC 4.1.2.13). Catalysed by fructose-bisphosphate aldolase, class II: MOS_105.
Step 6: D-Fructose 1,6-bisphosphate <=> D-Fructose 6-phosphate. Reaction R00762. No gene is listed for this step.
Step 7: D-Fructose 6-phosphate + D-Glyceraldehyde 3-phosphate <=> D-Erythrose 4-phosphate + D-Xylulose 5-phosphate (R01067, EC 2.2.1.1). Catalysed by transketolase: MOS_405.
Step 8: D-Erythrose 4-phosphate + Glycerone phosphate <=> Sedoheptulose 1,7-bisphosphate. Sedoheptulose 1,7-bisphosphate <=> Glycerone phosphate + D-Erythrose 4-phosphate (R01829, EC 4.1.2.13). Catalysed by fructose-bisphosphate aldolase, class II: MOS_105.
Step 9: From the product of step 7: D-Erythrose 4-phosphate + D-Fructose 6-phosphate <=> Sedoheptulose 7-phosphate + D-Glyceraldehyde 3-phosphate. Reaction R08575. No gene is listed for this step.
Step 10: From the product of step 8: Sedoheptulose 1,7-bisphosphate <=> Sedoheptulose 7-phosphate. Reaction R01845. No gene is listed for this step.
Step 11: Sedoheptulose 7-phosphate + D-Glyceraldehyde 3-phosphate <=> D-Ribose 5-phosphate + D-Xylulose 5-phosphate (R01641, EC 2.2.1.1). Catalysed by transketolase: MOS_405.
Step 12: D-Ribose 5-phosphate <=> D-Ribulose 5-phosphate (R01056, EC 5.3.1.6). Catalysed by ribose 5-phosphate isomerase B: MOS_742.
Step 13: From the product of step 11: D-Xylulose 5-phosphate <=> D-Ribulose 5-phosphate. D-Ribulose 5-phosphate <=> D-Xylulose 5-phosphate (R01529, EC 5.1.3.1). Catalysed by ribulose-phosphate 3-epimerase: MOS_471.
Step 14: D-Ribulose 5-phosphate <=> D-Ribulose 1,5-bisphosphate. Reaction R01523. No gene is listed for this step.

Reaction sequence 3 (genes listed for only part of it)
Step 1: beta-D-Glucose 6-phosphate <=> D-Glucono-1,5-lactone 6-phosphate. Reaction R02736 or R10907. No gene is listed for this step.
Step 2: D-Glucono-1,5-lactone 6-phosphate <=> 6-Phospho-D-gluconate. Reaction R02035. No gene is listed for this step.
Step 3: 6-Phospho-D-gluconate <=> D-Ribulose 5-phosphate. Reaction R01528 or R10221. No gene is listed for this step.
Step 4: D-Ribulose 5-phosphate <=> D-Xylulose 5-phosphate. Reaction R01529 (MOS_471), as in step 13 of reaction sequence 2.
Step 5: From the product of step 3: D-Ribulose 5-phosphate <=> D-Ribose 5-phosphate. Reaction R01056 (MOS_742), as in step 12 of reaction sequence 2.
Step 6: D-Ribose 5-phosphate + D-Xylulose 5-phosphate <=> Sedoheptulose 7-phosphate + D-Glyceraldehyde 3-phosphate. Reaction R01641 (MOS_405), as in step 11 of reaction sequence 2.
Step 7: Sedoheptulose 7-phosphate + D-Glyceraldehyde 3-phosphate <=> D-Erythrose 4-phosphate + D-Fructose 6-phosphate. Reaction R08575. No gene is listed for this step.
Step 8: D-Erythrose 4-phosphate + D-Xylulose 5-phosphate <=> D-Fructose 6-phosphate + D-Glyceraldehyde 3-phosphate. Reaction R01067 (MOS_405), as in step 7 of reaction sequence 2.
Step 9: D-Fructose 6-phosphate <=> alpha-D-Glucose 6-phosphate. alpha-D-Glucose 6-phosphate <=> D-Fructose 6-phosphate (R13199, EC 5.3.1.9). Catalysed by glucose-6-phosphate isomerase: MOS_683, MOS_684.
Step 10: alpha-D-Glucose 6-phosphate <=> beta-D-Glucose 6-phosphate (R02739, EC 5.3.1.9). Catalysed by glucose-6-phosphate isomerase: MOS_683, MOS_684.

Reaction sequence 4 (genes listed for only part of it)
Step 1: Ascorbate <=> L-Ascorbate 6-phosphate. Protein N(pi)-phospho-L-histidine + Ascorbate <=> Protein histidine + L-Ascorbate 6-phosphate (R07671, EC 2.7.1.194). Catalysed by ascorbate PTS system EIIA or EIIAB component: MOS_517; ascorbate PTS system EIIB component: MOS_518; ascorbate PTS system EIIC component: MOS_519.
Step 2: L-Ascorbate 6-phosphate <=> 3-Dehydro-L-gulonate 6-phosphate. Reaction R07677. No gene is listed for this step.
Step 3: 3-Dehydro-L-gulonate 6-phosphate <=> L-Xylulose 5-phosphate. 3-Dehydro-L-gulonate 6-phosphate + H+ <=> L-Xylulose 5-phosphate + CO2 (R07125, EC 4.1.1.85). Catalysed by 3-dehydro-L-gulonate-6-phosphate decarboxylase: MOS_516.
Step 4: L-Xylulose 5-phosphate <=> L-Ribulose 5-phosphate. L-Ribulose 5-phosphate <=> L-Xylulose 5-phosphate (R03244, EC 5.1.3.22). Catalysed by L-ribulose-5-phosphate 3-epimerase: MOS_515.
Step 5: L-Ribulose 5-phosphate <=> D-Xylulose 5-phosphate. Reaction R05850. No gene is listed for this step.

Further reactions
  Glycine <=> L-Serine. 5,10-Methylenetetrahydrofolate + Glycine + H2O <=> Tetrahydrofolate + L-Serine (R00945, EC 2.1.2.1). Catalysed by glycine hydroxymethyltransferase: MOS_182.
  2-Phospho-D-glycerate <=> Phosphoenolpyruvate. 2-Phospho-D-glycerate <=> Phosphoenolpyruvate + H2O (R00658, EC 4.2.1.11). Catalysed by enolase 1/2/3: MOS_531.
  D-Fructose 6-phosphate <=> D-Fructose 1,6-bisphosphate. ATP + D-Fructose 6-phosphate <=> ADP + D-Fructose 1,6-bisphosphate (R00756, EC 2.7.1.11). Catalysed by 6-phosphofructokinase 1: MOS_624.
  Pyruvate <=> Phosphoenolpyruvate. ATP + Pyruvate <=> ADP + Phosphoenolpyruvate (R00200, EC 2.7.1.40). Catalysed by pyruvate kinase: MOS_575.
  Pyruvate <=> Acetyl-CoA. Pyruvate + CoA + NAD+ <=> Acetyl-CoA + CO2 + NADH + H+ (R00209, EC 1.2.1.104). Catalysed by pyruvate dehydrogenase E1 component subunit alpha: MOS_587; pyruvate dehydrogenase E1 component subunit beta: MOS_586; dihydrolipoyl dehydrogenase: MOS_009, MOS_584; pyruvate dehydrogenase E2 component (dihydrolipoyllysine-residue acetyltransferase): MOS_585.
  2-Oxoglutarate <=> Succinyl-CoA. 2-Oxoglutarate + CoA + NAD+ <=> Succinyl-CoA + CO2 + NADH + H+ (R08549, EC 1.2.1.105). Catalysed by dihydrolipoyl dehydrogenase: MOS_009, MOS_584.
  L-Glutamate <=> L-Glutamyl-tRNA(Glu). tRNA(Glu) + L-Glutamate + ATP <=> L-Glutamyl-tRNA(Glu) + Diphosphate + AMP (R05578, EC 6.1.1.17, 6.1.1.24). Catalysed by glutamyl-tRNA synthetase: MOS_360.
  D-Ribose 5-phosphate <=> 5-Phospho-alpha-D-ribose 1-diphosphate. ATP + D-Ribose 5-phosphate <=> AMP + 5-Phospho-alpha-D-ribose 1-diphosphate (R01049, EC 2.7.6.1). Catalysed by ribose-phosphate pyrophosphokinase: MOS_129.
  L-Serine <=> 5,10-Methylenetetrahydromethanopterin. L-Serine + 5,6,7,8-Tetrahydromethanopterin <=> 5,10-Methylenetetrahydromethanopterin + Glycine + H2O (R09099, EC 2.1.2.1). Catalysed by glycine hydroxymethyltransferase: MOS_182.
  2-Phospho-D-glycerate <=> 3-Phospho-D-glycerate (R01518, EC 5.4.2.12). Catalysed by 2,3-bisphosphoglycerate-independent phosphoglycerate mutase: MOS_693.
  alpha-D-Glucose 6-phosphate <=> beta-D-Fructose 6-phosphate (R02740, EC 5.3.1.9). Catalysed by glucose-6-phosphate isomerase: MOS_683, MOS_684.
  3'-Phosphoadenylyl sulfate <=> Adenylyl sulfate. 3'-Phosphoadenylyl sulfate + H2O <=> Adenylyl sulfate + Orthophosphate (R00508, EC 3.1.3.7). Catalysed by bifunctional oligoribonuclease and PAP phosphatase NrnA: MOS_006, MOS_007.
  D-Fructose 1-phosphate <=> Glycerone phosphate. D-Fructose 1-phosphate <=> Glycerone phosphate + D-Glyceraldehyde (R02568, EC 4.1.2.13). Catalysed by fructose-bisphosphate aldolase, class II: MOS_105.
  beta-D-Glucose <=> beta-D-Glucose 6-phosphate. ATP + beta-D-Glucose <=> ADP + beta-D-Glucose 6-phosphate (R01600, EC 2.7.1.2). Catalysed by glucokinase: MOS_190.
  alpha-D-Glucose <=> alpha-D-Glucose 6-phosphate. ATP + alpha-D-Glucose <=> ADP + alpha-D-Glucose 6-phosphate (R01786, EC 2.7.1.2). Catalysed by glucokinase: MOS_190.
  (S)-Lactate <=> Pyruvate. (S)-Lactate + NAD+ <=> Pyruvate + NADH + H+ (R00703, EC 1.1.1.27). Catalysed by L-lactate dehydrogenase: MOS_028, MOS_487.
  D-Fructose <=> D-Fructose 1-phosphate. Protein N(pi)-phospho-L-histidine + D-Fructose <=> Protein histidine + D-Fructose 1-phosphate (R03232, EC 2.7.1.202). Catalysed by fructose PTS system EIIBC or EIIC component: MOS_261.
  D-Allose 6-phosphate <=> D-Allulose 6-phosphate (R09030, EC 5.3.1.6). Catalysed by ribose 5-phosphate isomerase B: MOS_742.

The pathway described above: Microbial metabolism in diverse environments - Mesomycoplasma hyorhinis SK76
KEGG pathway mhs01120
Class: Pathway map

Modules complete in this genome
  Phosphate acetyltransferase-acetate kinase pathway, acetyl-CoA => acetate (M00579)
